Cardiolipin Biosynthesis CL(18:1(9Z)/16:0/20:4(5Z,8Z,11Z,14Z)/18:1(11Z)) (SMP0070802, PW071818)

Organism: Mus musculus
Category: Metabolite Pathway / Metabolic
Propagated by homology from SMP0028906

Steps:
1. NADH + Dihydroxyacetone phosphate + Hydrogen Ion => NAD + Glycerol 3-phosphate; catalyst: Glycerol-3-phosphate dehydrogenase [NAD(+)], cytoplasmic (Gpd1)
2. Oleoyl-CoA + Glycerol 3-phosphate => Coenzyme A + LPA(18:1(9Z)/0:0); catalyst: Glycerol-3-phosphate acyltransferase 1, mitochondrial (Gpam)
3. LPA(18:1(9Z)/0:0) + Palmityl-CoA => Coenzyme A + PA(18:1(9Z)/16:0); catalyst: 1-acyl-sn-glycerol-3-phosphate acyltransferase epsilon (Agpat5)
4. Transport: PA(18:1(9Z)/16:0) [Mitochondrial Outer Membrane] => PA(18:1(9Z)/16:0) [Mitochondrial Inner Membrane]
5. PA(18:1(9Z)/16:0) + Cytidine triphosphate => CDP-DG(18:1(9Z)/16:0) + Pyrophosphate; catalyst: Phosphatidate cytidylyltransferase 2 (Cds2); EC 2.7.7.41
6. CDP-DG(18:1(9Z)/16:0) + Glycerol 3-phosphate => Cytidine monophosphate + PGP(18:1(9Z)/16:0); catalyst: CDP-diacylglycerol--glycerol-3-phosphate 3-phosphatidyltransferase, mitochondrial (Pgs1); EC 2.7.8.5
7. PGP(18:1(9Z)/16:0) + Water => PG(18:1(9Z)/16:0) + Phosphate; catalyst: Phosphatidylglycerophosphatase and protein-tyrosine phosphatase 1 (Ptpmt1)
8. CDP-DG(20:4(5Z,8Z,11Z,14Z)/18:1(11Z)) + PG(18:1(9Z)/16:0) => Cytidine monophosphate + CL(18:1(9Z)/16:0/20:4(5Z,8Z,11Z,14Z)/18:1(11Z)); catalyst: Cardiolipin synthase (CMP-forming) (Crls1)

Linked pathways:
Glycolysis via Dihydroxyacetone phosphate

Proteins:
Glycerol-3-phosphate acyltransferase 1, mitochondrial (Gpam, Q61586); Phosphatidylglycerophosphatase and protein-tyrosine phosphatase 1 (Ptpmt1, Q66GT5); CDP-diacylglycerol--glycerol-3-phosphate 3-phosphatidyltransferase, mitochondrial (Pgs1, Q8BHF7); Phosphatidate cytidylyltransferase 2 (Cds2, Q99L43); 1-acyl-sn-glycerol-3-phosphate acyltransferase epsilon (Agpat5, Q9D1E8); Cardiolipin synthase (CMP-forming) (Crls1, Q80ZM8); Glycerol-3-phosphate dehydrogenase [NAD(+)], cytoplasmic (Gpd1, P13707)

Metabolites:
CDP-DG(18:1(9Z)/16:0); CDP-DG(20:4(5Z,8Z,11Z,14Z)/18:1(11Z)); CL(18:1(9Z)/16:0/20:4(5Z,8Z,11Z,14Z)/18:1(11Z)); Coenzyme A; Cytidine monophosphate; Cytidine triphosphate; Dihydroxyacetone phosphate; Glycerol 3-phosphate; Hydrogen Ion; LPA(18:1(9Z)/0:0); NAD; NADH; Oleoyl-CoA; PA(18:1(9Z)/16:0); PG(18:1(9Z)/16:0); PGP(18:1(9Z)/16:0); Palmityl-CoA; Phosphate; Pyrophosphate; Water

Summary:
Cardiolipin (CL) is an important component of the inner mitochondrial membrane where it constitutes about 20% of the total lipid composition. It is essential for the optimal function of numerous enzymes that are involved in mitochondrial energy metabolism (Wikipedia). Cardiolipin biosynthesis occurs mainly in the mitochondria, but there also exists an alternative synthesis route for CDP-diacylglycerol that takes place in the endoplasmic reticulum. This second route may supplement this pathway. All membrane-localized enzymes are coloured dark green in the image. First, dihydroxyacetone phosphate (or glycerone phosphate) from glycolysis is used by the cytosolic enzyme glycerol-3-phosphate dehydrogenase [NAD(+)] to synthesize sn-glycerol 3-phosphate. Second, the mitochondrial outer membrane enzyme glycerol-3-phosphate acyltransferase esterifies an acyl-group to the sn-1 position of sn-glycerol 3-phosphate to form 1-acyl-sn-glycerol 3-phosphate (lysophosphatidic acid or LPA). Third, the enzyme 1-acyl-sn-glycerol-3-phosphate acyltransferase converts LPA into phosphatidic acid (PA or 1,2-diacyl-sn-glycerol 3-phosphate) by esterifying an acyl-group to the sn-2 position of the glycerol backbone. PA is then transferred to the inner mitochondrial membrane to continue cardiolipin synthesis. Fourth, magnesium-dependent phosphatidate cytidylyltransferase catalyzes the conversion of PA into CDP-diacylglycerol. Fifth, CDP-diacylglycerol--glycerol-3-phosphate 3-phosphatidyltransferase synthesizes phosphatidylglycerophosphate (PGP). Sixth, phosphatidylglycerophosphatase and protein-tyrosine phosphatase dephosphorylates PGP to form phosphatidylglycerol (PG). Last, cardiolipin synthase catalyzes the synthesis of cardiolipin by transferring a phosphatidyl group from a second CDP-diacylglycerol to PG. It requires a divalent metal cation cofactor.

References:
PMID 22409430